Alternate carbon metabolism in Saccharomyces cerevisiae S288C
Subsystem of tarmodooiiiuuu (hongzhonglu/AlphaGEM), a genome-scale metabolic model of Saccharomyces cerevisiae S288C. It holds 8 reactions and 4 genes.

reaction | equation | compartment | EC | gene rule | PMID
D-arabinono-1,4-lactone oxidase | D-arabinono-1,4-lactone + oxygen => dehydro-D-arabinono-1,4-lactone + H+ + hydrogen peroxide | cytosol | 1.1.3.37 | Q9HDX8 | 10508108
S-formylglutathione hydralase | H2O + S-formylglutathione => formate + glutathione + H+ | cytosol | 3.1.2.12 | P0CS92 | -
4-nitrophenyl phosphate phosphohydrolase | H2O + 4-nitrophenyl phosphate <=> H+ + phosphate + 4-nitrophenol | cytosol | 3.1.3.41 | Q00472 | -
Probable amidase (EC 3.5.1.4) | ammonium + Acrylic acid <=> H2O + Acrylamide | cytosol | 3.5.1.4 | O59805 | -
beta-glucosidase (methyl-alpha-D-glucoside) | H2O + methyl alpha-D-glucopyranoside <=> D-glucose + methanol | cytosol | 3.2.1.21 | - | -
arabinose reductase (D-arabinose) | D-arabinose + H+ + NADPH => NADP(+) + D-arabinitol | cytosol | - | - | -
Carboxylic ester hydrolases | acetate + H+ + Hydroquinone => H2O + 4-hydroxyphenyl acetate | cytosol | 3.1.1.-, 3.1.1.2 | - | -
3-oxopropanoate carboxy-lyase | H+ + 3-oxopropanoate => acetaldehyde + CO2 | cytosol | 4.1.1.-, 4.2.1.155 | - | -

Genes: Q9HDX8, P0CS92, Q00472, O59805